Phenazine biosynthesis - Pseudomonas aeruginosa NCGM2.S1
KEGG pathway pnc00405
Organism: Pseudomonas aeruginosa NCGM2.S1 (Prokaryotes > Bacteria > other Gammaproteobacteria > Pseudomonas)
Genes are placed on KEGG's reference pathway by orthology. The organism may not use every step.
Class: Metabolism > Biosynthesis of other secondary metabolites

PQS (Pseudomonas quinolone signal) biosynthesis, anthranilate (+ octanoyl-CoA) => HHQ => PQS (module M01065, complete in this genome)
1) Anthranilate => Anthraniloyl-CoA. ATP + Anthranilate + CoA <=> AMP + Diphosphate + Anthraniloyl-CoA (R00982, EC 6.2.1.32). Catalysed by anthranilate-CoA ligase: pqsA (NCGM2_1850).
2) Anthraniloyl-CoA => S-Anthraniloyl-L-cysteinyl-protein. Anthraniloyl-CoA + L-Cysteinyl-protein <=> S-Anthraniloyl-L-cysteinyl-protein + CoA (R11586, EC 2.3.1.262). Catalysed by anthraniloyl-CoA anthraniloyltransferase: pqsD (NCGM2_1853).
3) S-Anthraniloyl-L-cysteinyl-protein => (2-Aminobenzoyl)acetyl-CoA. S-Anthraniloyl-L-cysteinyl-protein + Malonyl-CoA <=> (2-Aminobenzoyl)acetyl-CoA + CO2 + S-Anthraniloyl-L-cysteinyl-protein (R11587, EC 2.3.1.262). Catalysed by anthraniloyl-CoA anthraniloyltransferase: pqsD.
4) (2-Aminobenzoyl)acetyl-CoA => (2-Aminobenzoyl)acetate. (2-Aminobenzoyl)acetyl-CoA + H2O <=> (2-Aminobenzoyl)acetate + CoA (R11542, EC 3.1.2.32). Catalysed by 2-aminobenzoylacetyl-CoA thioesterase: pqsE (NCGM2_1854).
5) New starting compound: Octanoyl-CoA => S-Octanoyl-L-cysteinyl-protein. Octanoyl-CoA + L-Cysteinyl-protein <=> S-Octanoyl-L-cysteinyl-protein + CoA (R10590, EC 2.3.1.230). Catalysed by 2-heptyl-4(1H)-quinolone synthase subunit PqsB: pqsB (NCGM2_1851); 2-heptyl-4(1H)-quinolone synthase subunit PqsC: pqsC (NCGM2_1852).
6) S-Octanoyl-L-cysteinyl-protein + (2-Aminobenzoyl)acetate => 1-(2-Aminophenyl)decane-1,3-dione. S-Octanoyl-L-cysteinyl-protein + (2-Aminobenzoyl)acetate <=> 1-(2-Aminophenyl)decane-1,3-dione + CO2 + L-Cysteinyl-protein (R11589, EC 2.3.1.230). Catalysed by 2-heptyl-4(1H)-quinolone synthase subunit PqsB: pqsB; 2-heptyl-4(1H)-quinolone synthase subunit PqsC: pqsC.
7) 1-(2-Aminophenyl)decane-1,3-dione => 2-Heptyl-4(1H)-quinolone. 1-(2-Aminophenyl)decane-1,3-dione <=> 2-Heptyl-4(1H)-quinolone + H2O (R11590, EC 2.3.1.230). Catalysed by 2-heptyl-4(1H)-quinolone synthase subunit PqsB: pqsB; 2-heptyl-4(1H)-quinolone synthase subunit PqsC: pqsC.
8) 2-Heptyl-4(1H)-quinolone => 2-Heptyl-3-hydroxy-quinolone. 2-Heptyl-4(1H)-quinolone + NADH + H+ + Oxygen <=> 2-Heptyl-3-hydroxy-quinolone + NAD+ + H2O (R10467, EC 1.14.13.182). Catalysed by 2-heptyl-3-hydroxy-4(1H)-quinolone synthase: pqsH (NCGM2_3602).

Pyocyanine biosynthesis, chorismate => pyocyanine (module M00835, partly present)
1) Chorismate => 2-Amino-2-deoxyisochorismate. 2-Amino-2-deoxyisochorismate + L-Glutamate <=> Chorismate + L-Glutamine (R08956, EC 2.6.1.86). Catalysed by 2-amino-4-deoxychorismate synthase: phzE2 (NCGM2_2820), phzE2 (NCGM2_5459).
2) 2-Amino-2-deoxyisochorismate => (5S,6S)-6-Amino-5-hydroxycyclohexa-1,3-diene-1-carboxylate. Reaction R11463. No gene is listed for this step.
3) (5S,6S)-6-Amino-5-hydroxycyclohexa-1,3-diene-1-carboxylate <=> (1R,6S)-6-Amino-5-oxocyclohex-2-ene-1-carboxylate (R09707, EC 5.3.3.17). Catalysed by trans-2,3-dihydro-3-hydroxyanthranilate isomerase: phzF2 (NCGM2_2821), phzF2 (NCGM2_5460).
4) (1R,6S)-6-Amino-5-oxocyclohex-2-ene-1-carboxylate => (1R,5aS,6R)-4a-Hydroxy-1,4,4a,5,5a,6,9,10a-octahydrophenazine-1,6-dicarboxylate. 2 (1R,6S)-6-Amino-5-oxocyclohex-2-ene-1-carboxylate <=> (1R,5aS,6R)-4a-Hydroxy-1,4,4a,5,5a,6,9,10a-octahydrophenazine-1,6-dicarboxylate + H2O (R11568). Catalysed by phenazine biosynthesis protein: phzA2 (NCGM2_2817), phzB2 (NCGM2_2818), phzA1 (NCGM2_5456), phzB2 (NCGM2_5457).
5) (1R,5aS,6R)-4a-Hydroxy-1,4,4a,5,5a,6,9,10a-octahydrophenazine-1,6-dicarboxylate => (1R,6R)-1,4,5,5a,6,9-Hexahydrophenazine-1,6-dicarboxylate. (1R,5aS,6R)-4a-Hydroxy-1,4,4a,5,5a,6,9,10a-octahydrophenazine-1,6-dicarboxylate <=> (1R,6R)-1,4,5,5a,6,9-Hexahydrophenazine-1,6-dicarboxylate + H2O (R11569). Catalysed by phenazine biosynthesis protein: phzA2, phzB2, phzA1.
6) (1R,6R)-1,4,5,5a,6,9-Hexahydrophenazine-1,6-dicarboxylate => (1R,10aS)-1,4,10,10a-Tetrahydrophenazine-1-carboxylate. (1R,6R)-1,4,5,5a,6,9-Hexahydrophenazine-1,6-dicarboxylate + Oxygen <=> (1R,10aS)-1,4,10,10a-Tetrahydrophenazine-1-carboxylate + Hydrogen peroxide + CO2 (R11570). Non-enzymatic.
7) (1R,10aS)-1,4,10,10a-Tetrahydrophenazine-1-carboxylate => (10aS)-10,10a-Dihydrophenazine-1-carboxylate. (1R,10aS)-1,4,10,10a-Tetrahydrophenazine-1-carboxylate + Oxygen <=> (10aS)-10,10a-Dihydrophenazine-1-carboxylate + Hydrogen peroxide (R11491, EC 1.10.3.16). Catalysed by dihydrophenazinedicarboxylate synthase: phzG1 (NCGM2_2822), phzG1 (NCGM2_5461).
8) (10aS)-10,10a-Dihydrophenazine-1-carboxylate <=> 5,10-Dihydrophenazine-1-carboxylate (R11576). Non-enzymatic.
9) 5,10-Dihydrophenazine-1-carboxylate => Phenazine-1-carboxylate. 5,10-Dihydrophenazine-1-carboxylate + Oxygen <=> Phenazine-1-carboxylate + Hydrogen peroxide (R11577). Non-enzymatic.
10) Phenazine-1-carboxylate => 5-Methylphenazine-1-carboxylate. S-Adenosyl-L-methionine + Phenazine-1-carboxylate + H+ <=> S-Adenosyl-L-homocysteine + 5-Methylphenazine-1-carboxylate (R11533, EC 2.1.1.327). Catalysed by phenazine-1-carboxylate N-methyltransferase: phzM (NCGM2_5454).
11) 5-Methylphenazine-1-carboxylate => Pyocyanine. 5-Methylphenazine-1-carboxylate + NADH + Oxygen <=> Pyocyanine + NAD+ + CO2 + H2O (R11346, EC 1.14.13.218). Catalysed by 5-methylphenazine-1-carboxylate 1-monooxygenase: phzS (NCGM2_5462).

Further reactions
  Chorismate => Anthranilate. Chorismate + L-Glutamine <=> Anthranilate + Pyruvate + L-Glutamate (R00986, EC 4.1.3.27). Catalysed by anthranilate synthase component I: phnA (NCGM2_1855), trpE (NCGM2_5577); anthranilate synthase component II: phnB (NCGM2_1856), trpG (NCGM2_5554).
  (1R,6R)-1,4,5,5a,6,9-Hexahydrophenazine-1,6-dicarboxylate => (1R,10aS)-1,4,10,10a-Tetrahydrophenazine-1,6-dicarboxylate. (1R,6R)-1,4,5,5a,6,9-Hexahydrophenazine-1,6-dicarboxylate + Oxygen <=> (1R,10aS)-1,4,10,10a-Tetrahydrophenazine-1,6-dicarboxylate + Hydrogen peroxide (R11489, EC 1.10.3.16). Catalysed by dihydrophenazinedicarboxylate synthase: phzG1.
  (1R,10aS)-1,4,10,10a-Tetrahydrophenazine-1,6-dicarboxylate => (5aS)-5,5a-Dihydrophenazine-1,6-dicarboxylate. (1R,10aS)-1,4,10,10a-Tetrahydrophenazine-1,6-dicarboxylate + Oxygen <=> (5aS)-5,5a-Dihydrophenazine-1,6-dicarboxylate + Hydrogen peroxide (R11490, EC 1.10.3.16). Catalysed by dihydrophenazinedicarboxylate synthase: phzG1.
  (1R)-1,4,5,10-Tetrahydrophenazine-1-carboxylate => 5,10-Dihydrophenazine-1-carboxylate. (1R)-1,4,5,10-Tetrahydrophenazine-1-carboxylate + Oxygen <=> 5,10-Dihydrophenazine-1-carboxylate + Hydrogen peroxide (R11492, EC 1.10.3.16). Catalysed by dihydrophenazinedicarboxylate synthase: phzG1.
  Phenazine-1-carboxylate => 1-Hydroxyphenazine. Phenazine-1-carboxylate + NADH + Oxygen + H+ <=> 1-Hydroxyphenazine + NAD+ + CO2 + H2O (R11578, EC 1.14.13.218). Catalysed by 5-methylphenazine-1-carboxylate 1-monooxygenase: phzS.

Modules complete in this genome
  PQS (Pseudomonas quinolone signal) biosynthesis, anthranilate (+ octanoyl-CoA) => HHQ => PQS (M01065)
